Peptide metabolism in Enterococcus faecalis TX0104
Subsystem of AGORA2 Enterococcus faecalis TX0104, a genome-scale metabolic model of Enterococcus faecalis TX0104, version 2.01. It holds 18 reactions and 3 genes.

1. Hydrolysis of L-alanyl-L-aspartate (ALAASP1c), EC 3.4.11.23
   L-alanyl-L-aspartate + Water <=> L-alanine + L-aspartate  (cytosol)
   Genes: 491074.3.peg.2023 or (491074.3.peg.2579 and 491074.3.peg.536) or 491074.3.peg.536
   MetaNetX MNXR63966

2. Hydrolysis of L-alanyl-L-glutamine (ALAGLN1c), EC 3.4.11.23
   L-alanyl-L-glutamine + Water <=> L-alanine + L-glutamine  (cytosol)
   Genes: 491074.3.peg.2023 or (491074.3.peg.2579 and 491074.3.peg.536) or 491074.3.peg.536
   MetaNetX MNXR63967

3. Hydrolysis of L-alanyl-L-glutamate (ALAGLU1c), EC 3.4.11.23
   L-alanyl-L-glutamate + Water <=> L-alanine + L-glutamate  (cytosol)
   Genes: 491074.3.peg.2023 or (491074.3.peg.2579 and 491074.3.peg.536) or 491074.3.peg.536
   MetaNetX MNXR46338

4. Hydrolysis of L-alanylglycine (ALAGLY1c), EC 3.4.11.23
   L-alanylglycine + Water <=> L-alanine + Glycine  (cytosol)
   Genes: 491074.3.peg.2023 or (491074.3.peg.2579 and 491074.3.peg.536) or 491074.3.peg.536
   MetaNetX MNXR63968

5. Hydrolysis of L-alanyl-L-histidine (ALAHIS1c), EC 3.4.11.23
   L-alanyl-L-histidine + Water <=> L-alanine + L-histidine  (cytosol)
   Genes: 491074.3.peg.2023 or (491074.3.peg.2579 and 491074.3.peg.536) or 491074.3.peg.536
   MetaNetX MNXR63969

6. Hydrolysis of L-alanyl-L-leucine (ALALEU1c), EC 3.4.11.23
   L-alanyl-L-leucine + Water <=> L-alanine + L-leucine  (cytosol)
   Genes: 491074.3.peg.2023 or (491074.3.peg.2579 and 491074.3.peg.536) or 491074.3.peg.536
   MetaNetX MNXR14387

7. Hydrolysis of L-alanyl-L-threonine (ALATHR1c), EC 3.4.11.23
   L-alanyl-L-threonine + Water <=> L-alanine + L-threonine  (cytosol)
   Genes: 491074.3.peg.2023 or (491074.3.peg.2579 and 491074.3.peg.536) or 491074.3.peg.536
   MetaNetX MNXR80879

8. Hydrolysis of L-methionyl-L-alanine (METALA1c), EC 3.4.11.23
   Water + L-methionyl-L-alanine <=> L-alanine + L-methionine  (cytosol)
   Genes: 491074.3.peg.2023 or (491074.3.peg.2579 and 491074.3.peg.536) or 491074.3.peg.536
   MetaNetX MNXR80876

9. Hydrolysis of Glycyl-L-methionine (GLYMET1c), EC 3.4.11.23
   Glycyl-L-methionine + Water <=> Glycine + L-methionine  (cytosol)
   Genes: 491074.3.peg.2023 or (491074.3.peg.2579 and 491074.3.peg.536) or 491074.3.peg.536
   MetaNetX MNXR63965

10. Hydrolysis of Glycyl-L-asparagine (GLYASN1c), EC 3.4.11.23
   Glycyl-L-asparagine + Water <=> L-asparagine + Glycine  (cytosol)
   Genes: 491074.3.peg.2023 or (491074.3.peg.2579 and 491074.3.peg.536) or 491074.3.peg.536
   MetaNetX MNXR63971

11. Hydrolysis of Glycyl-L-aspartate (GLYASP1c), EC 3.4.11.23
   Glycyl-L-aspartate + Water <=> L-aspartate + Glycine  (cytosol)
   Genes: 491074.3.peg.2023 or (491074.3.peg.2579 and 491074.3.peg.536) or 491074.3.peg.536
   MetaNetX MNXR63975

12. Hydrolysis of Glycyl-L-glutamine (GLYGLN1c), EC 3.4.11.23
   Glycyl-L-glutamine + Water <=> L-glutamine + Glycine  (cytosol)
   Genes: 491074.3.peg.2023 or (491074.3.peg.2579 and 491074.3.peg.536) or 491074.3.peg.536
   MetaNetX MNXR63972

13. Hydrolysis of Glycyl-L-glutamate (GLYGLU1c), EC 3.4.11.23
   Glycyl-L-glutamate + Water <=> L-glutamate + Glycine  (cytosol)
   Genes: 491074.3.peg.2023 or (491074.3.peg.2579 and 491074.3.peg.536) or 491074.3.peg.536
   MetaNetX MNXR63973

14. Hydrolysis of Glycylleucine (GLYLEUHYDROc), EC 3.4.11.2
   Glycylleucine + Water <=> Glycine + L-leucine  (cytosol)
   Genes: 491074.3.peg.2023 or (491074.3.peg.2579 and 491074.3.peg.536) or 491074.3.peg.536
   MetaNetX MNXR100349

15. Hydrolysis of Glycylphenylalanine (GLYPHEHYc), EC 3.4.11.2
   Glycylphenylalanine + Water <=> Glycine + L-phenylalanine  (cytosol)
   Genes: 491074.3.peg.2023 or (491074.3.peg.2579 and 491074.3.peg.536) or 491074.3.peg.536
   MetaNetX MNXR100357

16. Hydrolysis of Prolylglycine (GLYPROPRO1c), EC 3.4.13.18
   Glycylproline + Water <=> Glycine + L-proline  (cytosol)
   Genes: 491074.3.peg.2023 or (491074.3.peg.2579 and 491074.3.peg.536) or 491074.3.peg.536
   MetaNetX MNXR100360

17. Hydrolysis of Glycyl-L-tyrosine (GLYTYR1c), EC 3.4.11.23
   Glycyl-L-tyrosine + Water <=> Glycine + L-tyrosine  (cytosol)
   Genes: 491074.3.peg.2023 or (491074.3.peg.2579 and 491074.3.peg.536) or 491074.3.peg.536
   MetaNetX MNXR29607

18. Gly-Cys aminopeptidase (AMPTASEGC)
   Gly-Cys + Water => L-cysteine + Glycine  (cytosol)
   Genes: 491074.3.peg.2023 or (491074.3.peg.2579 and 491074.3.peg.536) or 491074.3.peg.536
   MetaNetX MNXR29604